# Biosynthesis of amino acids - Paenibacillus mucilaginosus KNP414
KEGG pathway pms01230
Organism: Paenibacillus mucilaginosus KNP414 (Prokaryotes > Bacteria > Bacilli > Paenibacillus)
Projected from a reference pathway through KEGG orthologs, so not all of it need apply to this organism.
Class: Pathway map

Valine/isoleucine biosynthesis, pyruvate => valine / 2-oxobutanoate => isoleucine (module M00019, complete in this genome):
1. Pyruvate => (S)-2-Acetolactate. (S)-2-Acetolactate + CO2 <=> 2 Pyruvate (R00226, EC 2.2.1.6). Catalysed by acetolactate synthase I/II/III large subunit: ilvB (KNP414_00738), KNP414_02460, KNP414_02463, ilvB2 (KNP414_03610); acetolactate synthase I/III small subunit: ilvH (KNP414_00739), KNP414_03611.
2. (S)-2-Acetolactate <=> 3-Hydroxy-3-methyl-2-oxobutanoic acid (R05071, EC 1.1.1.86). Catalysed by ketol-acid reductoisomerase: ilvC (KNP414_00740).
3. 3-Hydroxy-3-methyl-2-oxobutanoic acid => (R)-2,3-Dihydroxy-3-methylbutanoate. (R)-2,3-Dihydroxy-3-methylbutanoate + NADP+ <=> 3-Hydroxy-3-methyl-2-oxobutanoic acid + NADPH + H+ (R04440, EC 1.1.1.86). Catalysed by ketol-acid reductoisomerase: ilvC.
- Alternative to steps 2-3: (S)-2-Acetolactate => (R)-2,3-Dihydroxy-3-methylbutanoate. (R)-2,3-Dihydroxy-3-methylbutanoate + NADP+ <=> (S)-2-Acetolactate + NADPH + H+ (R04439, EC 1.1.1.86). Catalysed by ketol-acid reductoisomerase: ilvC.
4. (R)-2,3-Dihydroxy-3-methylbutanoate => 3-Methyl-2-oxobutanoic acid. (R)-2,3-Dihydroxy-3-methylbutanoate <=> 3-Methyl-2-oxobutanoic acid + H2O (R04441, EC 4.2.1.9). Catalysed by dihydroxy-acid dehydratase: ilvD (KNP414_06774).
5. 3-Methyl-2-oxobutanoic acid <=> L-Valine. L-Valine + 2-Oxoglutarate <=> 3-Methyl-2-oxobutanoic acid + L-Glutamate (R01214, EC 2.6.1.42). Catalysed by branched-chain amino acid aminotransferase: ilvK (KNP414_02496).
6. New starting compound: 2-Oxobutanoate => (S)-2-Aceto-2-hydroxybutanoate. Pyruvate + 2-Oxobutanoate <=> (S)-2-Aceto-2-hydroxybutanoate + CO2 (R08648, EC 2.2.1.6). Catalysed by acetolactate synthase I/II/III large subunit: ilvB, KNP414_02460, KNP414_02463, ilvB2; acetolactate synthase I/III small subunit: ilvH, KNP414_03611.
7. (S)-2-Aceto-2-hydroxybutanoate <=> (R)-3-Hydroxy-3-methyl-2-oxopentanoate (R05069, EC 1.1.1.86). Catalysed by ketol-acid reductoisomerase: ilvC.
8. (R)-3-Hydroxy-3-methyl-2-oxopentanoate => (R)-2,3-Dihydroxy-3-methylpentanoate. (R)-2,3-Dihydroxy-3-methylpentanoate + NADP+ <=> (R)-3-Hydroxy-3-methyl-2-oxopentanoate + NADPH + H+ (R05068, EC 1.1.1.86). Catalysed by ketol-acid reductoisomerase: ilvC.
9. (R)-2,3-Dihydroxy-3-methylpentanoate => (S)-3-Methyl-2-oxopentanoic acid. (R)-2,3-Dihydroxy-3-methylpentanoate <=> (S)-3-Methyl-2-oxopentanoic acid + H2O (R05070, EC 4.2.1.9). Catalysed by dihydroxy-acid dehydratase: ilvD.
10. (S)-3-Methyl-2-oxopentanoic acid <=> L-Isoleucine. L-Isoleucine + 2-Oxoglutarate <=> (S)-3-Methyl-2-oxopentanoic acid + L-Glutamate (R02199, EC 2.6.1.42). Catalysed by branched-chain amino acid aminotransferase: ilvK.

Lysine biosynthesis, acetyl-DAP pathway, aspartate => lysine (module M00525, complete in this genome):
1. L-Aspartate => 4-Phospho-L-aspartate. ATP + L-Aspartate <=> ADP + 4-Phospho-L-aspartate (R00480, EC 2.7.2.4). Catalysed by aspartate kinase: lysC (KNP414_02658), dapG (KNP414_05757).
2. 4-Phospho-L-aspartate => L-Aspartate 4-semialdehyde. L-Aspartate 4-semialdehyde + Orthophosphate + NADP+ <=> 4-Phospho-L-aspartate + NADPH + H+ (R02291, EC 1.2.1.11). Catalysed by aspartate-semialdehyde dehydrogenase: asd (KNP414_05758), KNP414_06141.
3. L-Aspartate 4-semialdehyde => (2S,4S)-4-Hydroxy-2,3,4,5-tetrahydrodipicolinate. L-Aspartate 4-semialdehyde + Pyruvate <=> (2S,4S)-4-Hydroxy-2,3,4,5-tetrahydrodipicolinate + H2O (R10147, EC 4.3.3.7). Catalysed by 4-hydroxy-tetrahydrodipicolinate synthase: KNP414_04704, KNP414_04754, KNP414_04863, KNP414_04896, dapA (KNP414_05756), KNP414_06296.
4. (2S,4S)-4-Hydroxy-2,3,4,5-tetrahydrodipicolinate => 2,3,4,5-Tetrahydrodipicolinate. 2,3,4,5-Tetrahydrodipicolinate + NAD+ + H2O <=> (2S,4S)-4-Hydroxy-2,3,4,5-tetrahydrodipicolinate + NADH + H+ (R04198, EC 1.17.1.8). Catalysed by 4-hydroxy-tetrahydrodipicolinate reductase: dapB (KNP414_02816). Alternatively: 2,3,4,5-Tetrahydrodipicolinate + NADP+ + H2O <=> (2S,4S)-4-Hydroxy-2,3,4,5-tetrahydrodipicolinate + NADPH + H+ (R04199, EC 1.17.1.8). Catalysed by 4-hydroxy-tetrahydrodipicolinate reductase: dapB.
5. 2,3,4,5-Tetrahydrodipicolinate => N-Acetyl-L-2-amino-6-oxopimelate. 2,3,4,5-Tetrahydrodipicolinate + Acetyl-CoA + H2O <=> N-Acetyl-L-2-amino-6-oxopimelate + CoA (R04364, EC 2.3.1.89). Catalysed by tetrahydrodipicolinate N-acetyltransferase: dapH (KNP414_04040).
6. N-Acetyl-L-2-amino-6-oxopimelate => N6-Acetyl-LL-2,6-diaminoheptanedioate. N6-Acetyl-LL-2,6-diaminoheptanedioate + 2-Oxoglutarate <=> N-Acetyl-L-2-amino-6-oxopimelate + L-Glutamate (R04467, EC 2.6.1.-). Catalysed by aminotransferase: patA (KNP414_04042).
7. N6-Acetyl-LL-2,6-diaminoheptanedioate => LL-2,6-Diaminoheptanedioate. N6-Acetyl-LL-2,6-diaminoheptanedioate + H2O <=> Acetate + LL-2,6-Diaminoheptanedioate (R02733, EC 3.5.1.47). Catalysed by N-acetyldiaminopimelate deacetylase: dapL (KNP414_04041).
8. LL-2,6-Diaminoheptanedioate <=> meso-2,6-Diaminoheptanedioate (R02735, EC 5.1.1.7). Catalysed by diaminopimelate epimerase: dapF (KNP414_05917).
9. meso-2,6-Diaminoheptanedioate => L-Lysine. meso-2,6-Diaminoheptanedioate <=> L-Lysine + CO2 (R00451, EC 4.1.1.20). Catalysed by diaminopimelate decarboxylase: lysA (KNP414_02722), KNP414_05076.

Methionine biosynthesis, aspartate => homoserine => methionine (module M00017, complete in this genome):
1. L-Aspartate => 4-Phospho-L-aspartate. Reaction R00480 (lysC, dapG), as in step 1 of module M00525.
2. 4-Phospho-L-aspartate => L-Aspartate 4-semialdehyde. Reaction R02291 (asd, KNP414_06141), as in step 2 of module M00525.
3. L-Aspartate 4-semialdehyde => L-Homoserine. L-Homoserine + NAD+ <=> L-Aspartate 4-semialdehyde + NADH + H+ (R01773, EC 1.1.1.3). Catalysed by homoserine dehydrogenase: hom (KNP414_06428). Alternatively: L-Homoserine + NADP+ <=> L-Aspartate 4-semialdehyde + NADPH + H+ (R01775, EC 1.1.1.3). Catalysed by homoserine dehydrogenase: hom.
4. L-Homoserine => O-Succinyl-L-homoserine. Succinyl-CoA + L-Homoserine <=> CoA + O-Succinyl-L-homoserine (R01777, EC 2.3.1.46). Catalysed by homoserine O-acetyltransferase/O-succinyltransferase: KNP414_01154; homoserine O-succinyltransferase/O-acetyltransferase: metA (KNP414_06768).
5. O-Succinyl-L-homoserine => L-Cystathionine. O-Succinyl-L-homoserine + L-Cysteine <=> L-Cystathionine + Succinate (R03260, EC 2.5.1.48). Catalysed by cystathionine gamma-synthase: metB (KNP414_06767).
6. From the product of step 3: L-Homoserine => O-Phospho-L-homoserine. ATP + L-Homoserine <=> ADP + O-Phospho-L-homoserine (R01771, EC 2.7.1.39). Catalysed by homoserine kinase: KNP414_06427; homoserine kinase type II: KNP414_03972.
7. O-Phospho-L-homoserine => L-Cystathionine. Reaction R13363. No gene is listed for this step.
8. L-Cystathionine => L-Homocysteine. L-Cystathionine + H2O <=> L-Homocysteine + Ammonia + Pyruvate (R01286, EC 4.4.1.13). Catalysed by cysteine-S-conjugate beta-lyase: KNP414_06190.
9. L-Homocysteine => L-Methionine. 5-Methyltetrahydrofolate + L-Homocysteine <=> Tetrahydrofolate + L-Methionine (R00946, EC 2.1.1.13). Catalysed by 5-methyltetrahydrofolate--homocysteine methyltransferase: KNP414_02921; methionine synthase / methylenetetrahydrofolate reductase (NADH): KNP414_05916. Alternatively: 5-Methyltetrahydropteroyltri-L-glutamate + L-Homocysteine <=> Tetrahydropteroyltri-L-glutamate + L-Methionine (R04405, EC 2.1.1.14). Catalysed by 5-methyltetrahydropteroyltriglutamate--homocysteine methyltransferase: KNP414_04334, metE (KNP414_04838).

Histidine biosynthesis, PRPP => histidine (module M00026, complete in this genome):
1. 5-Phospho-alpha-D-ribose 1-diphosphate => 1-(5-Phospho-D-ribosyl)-ATP. 1-(5-Phospho-D-ribosyl)-ATP + Diphosphate <=> ATP + 5-Phospho-alpha-D-ribose 1-diphosphate (R01071, EC 2.4.2.17). Catalysed by ATP phosphoribosyltransferase: hisG (KNP414_00194); ATP phosphoribosyltransferase regulatory subunit: KNP414_00193.
2. 1-(5-Phospho-D-ribosyl)-ATP => Phosphoribosyl-AMP. 1-(5-Phospho-D-ribosyl)-ATP + H2O <=> Phosphoribosyl-AMP + Diphosphate (R04035, EC 3.6.1.31). Catalysed by phosphoribosyl-AMP cyclohydrolase / phosphoribosyl-ATP pyrophosphohydrolase: hisI (KNP414_00199).
3. Phosphoribosyl-AMP => 5-(5-Phospho-D-ribosylaminoformimino)-1-(5-phosphoribosyl)-imidazole-4-carboxamide. Phosphoribosyl-AMP + H2O <=> 5-(5-Phospho-D-ribosylaminoformimino)-1-(5-phosphoribosyl)-imidazole-4-carboxamide (R04037, EC 3.5.4.19). Catalysed by phosphoribosyl-AMP cyclohydrolase / phosphoribosyl-ATP pyrophosphohydrolase: hisI.
4. 5-(5-Phospho-D-ribosylaminoformimino)-1-(5-phosphoribosyl)-imidazole-4-carboxamide <=> N-(5'-Phospho-D-1'-ribulosylformimino)-5-amino-1-(5''-phospho-D-ribosyl)-4-imidazolecarboxamide (R04640, EC 5.3.1.16). Catalysed by phosphoribosylformimino-5-aminoimidazole carboxamide ribotide isomerase: his-6 (KNP414_05687).
5. N-(5'-Phospho-D-1'-ribulosylformimino)-5-amino-1-(5''-phospho-D-ribosyl)-4-imidazolecarboxamide => D-erythro-1-(Imidazol-4-yl)glycerol 3-phosphate. N-(5'-Phospho-D-1'-ribulosylformimino)-5-amino-1-(5''-phospho-D-ribosyl)-4-imidazolecarboxamide + L-Glutamine <=> D-erythro-1-(Imidazol-4-yl)glycerol 3-phosphate + 1-(5'-Phosphoribosyl)-5-amino-4-imidazolecarboxamide + L-Glutamate (R04558, EC 4.3.2.10). Catalysed by imidazole glycerol-phosphate synthase subunit HisF: hisF (KNP414_00198); imidazole glycerol-phosphate synthase subunit HisH: hisH (KNP414_00197).
6. D-erythro-1-(Imidazol-4-yl)glycerol 3-phosphate => 3-(Imidazol-4-yl)-2-oxopropyl phosphate. D-erythro-1-(Imidazol-4-yl)glycerol 3-phosphate <=> 3-(Imidazol-4-yl)-2-oxopropyl phosphate + H2O (R03457, EC 4.2.1.19). Catalysed by imidazoleglycerol-phosphate dehydratase: hisB (KNP414_00196).
7. 3-(Imidazol-4-yl)-2-oxopropyl phosphate => L-Histidinol phosphate. L-Histidinol phosphate + 2-Oxoglutarate <=> 3-(Imidazol-4-yl)-2-oxopropyl phosphate + L-Glutamate (R03243, EC 2.6.1.9). Catalysed by histidinol-phosphate aminotransferase: hisC (KNP414_02798), KNP414_07373.
8. L-Histidinol phosphate => L-Histidinol. L-Histidinol phosphate + H2O <=> L-Histidinol + Orthophosphate (R03013, EC 3.1.3.15). Catalysed by histidinol-phosphatase (PHP family): KNP414_00200, KNP414_06650.
9. L-Histidinol => L-Histidinal. L-Histidinol + NAD+ <=> L-Histidinal + NADH + H+ (R03012, EC 1.1.1.23). Catalysed by histidinol dehydrogenase: hisD (KNP414_00195).
10. L-Histidinal => L-Histidine. L-Histidinal + H2O + NAD+ <=> L-Histidine + NADH + H+ (R01163, EC 1.1.1.23). Catalysed by histidinol dehydrogenase: hisD.

Shikimate pathway, phosphoenolpyruvate + erythrose-4P => chorismate (module M00022, complete in this genome):
1. Phosphoenolpyruvate + D-Erythrose 4-phosphate => 2-Dehydro-3-deoxy-D-arabino-heptonate 7-phosphate. Phosphoenolpyruvate + D-Erythrose 4-phosphate + H2O <=> 2-Dehydro-3-deoxy-D-arabino-heptonate 7-phosphate + Orthophosphate (R01826, EC 2.5.1.54). Catalysed by 3-deoxy-7-phosphoheptulonate synthase: KNP414_06749; 3-deoxy-7-phosphoheptulonate synthase / chorismate mutase: aroA (KNP414_07019).
2. 2-Dehydro-3-deoxy-D-arabino-heptonate 7-phosphate => 3-Dehydroquinate. 2-Dehydro-3-deoxy-D-arabino-heptonate 7-phosphate <=> 3-Dehydroquinate + Orthophosphate (R03083, EC 4.2.3.4). Catalysed by 3-dehydroquinate synthase: KNP414_02789.
3. 3-Dehydroquinate => 3-Dehydroshikimate. 3-Dehydroquinate <=> 3-Dehydroshikimate + H2O (R03084, EC 4.2.1.10). Catalysed by 3-dehydroquinate dehydratase II: aroQ (KNP414_02646).
4. 3-Dehydroshikimate => Shikimate. Shikimate + NADP+ <=> 3-Dehydroshikimate + NADPH + H+ (R02413, EC 1.1.1.25). Catalysed by shikimate dehydrogenase: KNP414_04184.
5. Shikimate => Shikimate 3-phosphate. ATP + Shikimate <=> ADP + Shikimate 3-phosphate (R02412, EC 2.7.1.71). Catalysed by shikimate kinase: KNP414_03930.
6. Shikimate 3-phosphate => 5-O-(1-Carboxyvinyl)-3-phosphoshikimate. Phosphoenolpyruvate + Shikimate 3-phosphate <=> Orthophosphate + 5-O-(1-Carboxyvinyl)-3-phosphoshikimate (R03460, EC 2.5.1.19). Catalysed by 3-phosphoshikimate 1-carboxyvinyltransferase: aroA2 (KNP414_02172), KNP414_03925.
7. 5-O-(1-Carboxyvinyl)-3-phosphoshikimate => Chorismate. 5-O-(1-Carboxyvinyl)-3-phosphoshikimate <=> Chorismate + Orthophosphate (R01714, EC 4.2.3.5). Catalysed by chorismate synthase: KNP414_02173, aroC (KNP414_02788).

Glycolysis, core module involving three-carbon compounds (module M00002, complete in this genome):
1. Glycerone phosphate <=> D-Glyceraldehyde 3-phosphate. D-Glyceraldehyde 3-phosphate <=> Glycerone phosphate (R01015, EC 5.3.1.1). Catalysed by triosephosphate isomerase (TIM): tpiA (KNP414_00219).
2. D-Glyceraldehyde 3-phosphate <=> 3-Phospho-D-glyceroyl phosphate. D-Glyceraldehyde 3-phosphate + Orthophosphate + NAD+ <=> 3-Phospho-D-glyceroyl phosphate + NADH + H+ (R01061, EC 1.2.1.12, 1.2.1.59). Catalysed by glyceraldehyde 3-phosphate dehydrogenase (phosphorylating): gapA (KNP414_00217), KNP414_02027; glyceraldehyde-3-phosphate dehydrogenase (NAD(P)+) (phosphorylating): KNP414_02443. Alternatively: D-Glyceraldehyde 3-phosphate + Orthophosphate + NADP+ <=> 3-Phospho-D-glyceroyl phosphate + NADPH + H+ (R01063, EC 1.2.1.59). Catalysed by glyceraldehyde-3-phosphate dehydrogenase (NAD(P)+) (phosphorylating): KNP414_02443.
3. 3-Phospho-D-glyceroyl phosphate <=> 3-Phospho-D-glycerate. ATP + 3-Phospho-D-glycerate <=> ADP + 3-Phospho-D-glyceroyl phosphate (R01512, EC 2.7.2.3). Catalysed by phosphoglycerate kinase: pgk (KNP414_00218).
4. 3-Phospho-D-glycerate <=> 2-Phospho-D-glycerate. 2-Phospho-D-glycerate <=> 3-Phospho-D-glycerate (R01518, EC 5.4.2.11, 5.4.2.12). Catalysed by 2,3-bisphosphoglycerate-dependent phosphoglycerate mutase: KNP414_00353, KNP414_03168; 2,3-bisphosphoglycerate-independent phosphoglycerate mutase: gpmI (KNP414_00220); 2,3-bisphosphoglycerate-dependent phosphoglycerate mutase: KNP414_02803, KNP414_06143.
5. 2-Phospho-D-glycerate <=> Phosphoenolpyruvate. 2-Phospho-D-glycerate <=> Phosphoenolpyruvate + H2O (R00658, EC 4.2.1.11). Catalysed by enolase 1/2/3: eno (KNP414_00221).
6. Phosphoenolpyruvate => Pyruvate. ATP + Pyruvate <=> ADP + Phosphoenolpyruvate (R00200, EC 2.7.1.40). Catalysed by pyruvate kinase: pyk (KNP414_00474), pyk2 (KNP414_01277).

Ornithine biosynthesis, glutamate => ornithine (module M00028, complete in this genome):
1. L-Glutamate => N-Acetyl-L-glutamate. Acetyl-CoA + L-Glutamate <=> CoA + N-Acetyl-L-glutamate (R00259, EC 2.3.1.1). Catalysed by amino-acid N-acetyltransferase: KNP414_04153; glutamate N-acetyltransferase / amino-acid N-acetyltransferase: argJ (KNP414_00126); N-acetylglutamate synthase: KNP414_00298.
2. N-Acetyl-L-glutamate => N-Acetyl-L-glutamate 5-phosphate. ATP + N-Acetyl-L-glutamate <=> ADP + N-Acetyl-L-glutamate 5-phosphate (R02649, EC 2.7.2.8). Catalysed by acetylglutamate kinase: KNP414_00127, KNP414_04935.
3. N-Acetyl-L-glutamate 5-phosphate => N-Acetyl-L-glutamate 5-semialdehyde. N-Acetyl-L-glutamate 5-semialdehyde + Orthophosphate + NADP+ <=> N-Acetyl-L-glutamate 5-phosphate + NADPH + H+ (R03443, EC 1.2.1.38). Catalysed by N-acetyl-gamma-glutamyl-phosphate reductase: argC (KNP414_00125).
4. N-Acetyl-L-glutamate 5-semialdehyde => N-Acetylornithine. N-Acetylornithine + 2-Oxoglutarate <=> N-Acetyl-L-glutamate 5-semialdehyde + L-Glutamate (R02283, EC 2.6.1.11). Catalysed by acetylornithine/N-succinyldiaminopimelate aminotransferase: KNP414_00128.
5. N-Acetylornithine => L-Ornithine. N-Acetylornithine + L-Glutamate <=> L-Ornithine + N-Acetyl-L-glutamate (R02282, EC 2.3.1.35). Catalysed by glutamate N-acetyltransferase / amino-acid N-acetyltransferase: argJ.

Pentose phosphate pathway, non-oxidative phase, fructose-6P => ribose-5P (module M00007, complete in this genome):
1. D-Fructose 6-phosphate + D-Glyceraldehyde 3-phosphate <=> D-Erythrose 4-phosphate + D-Xylulose 5-phosphate (R01067, EC 2.2.1.1). Catalysed by transketolase: tkt (KNP414_00663), KNP414_03120, KNP414_03121, KNP414_04778, KNP414_04779, KNP414_04933, KNP414_04934, tkt2 (KNP414_06049).
2. D-Erythrose 4-phosphate + D-Fructose 6-phosphate <=> Sedoheptulose 7-phosphate + D-Glyceraldehyde 3-phosphate. Sedoheptulose 7-phosphate + D-Glyceraldehyde 3-phosphate <=> D-Erythrose 4-phosphate + D-Fructose 6-phosphate (R08575, EC 2.2.1.2). Catalysed by transaldolase: tal (KNP414_01610), tal2 (KNP414_06048).
3. Sedoheptulose 7-phosphate + D-Glyceraldehyde 3-phosphate <=> D-Ribose 5-phosphate + D-Xylulose 5-phosphate (R01641, EC 2.2.1.1). Catalysed by transketolase: tkt, KNP414_03120, KNP414_03121, KNP414_04778, KNP414_04779, KNP414_04933, KNP414_04934, tkt2.
4. D-Xylulose 5-phosphate <=> D-Ribulose 5-phosphate. D-Ribulose 5-phosphate <=> D-Xylulose 5-phosphate (R01529, EC 5.1.3.1). Catalysed by ribulose-phosphate 3-epimerase: rpe (KNP414_05900).
5. D-Ribulose 5-phosphate <=> D-Ribose 5-phosphate. D-Ribose 5-phosphate <=> D-Ribulose 5-phosphate (R01056, EC 5.3.1.6). Catalysed by ribose 5-phosphate isomerase A: KNP414_05991; ribose 5-phosphate isomerase B: ywlF (KNP414_00041).

Formaldehyde assimilation, ribulose monophosphate pathway (module M00345, complete in this genome):
1. D-Ribulose 5-phosphate + Formaldehyde <=> D-arabino-Hex-3-ulose 6-phosphate (R05338, EC 4.1.2.43). Catalysed by 3-hexulose-6-phosphate synthase: hxlA (KNP414_07885).
2. D-arabino-Hex-3-ulose 6-phosphate <=> D-Fructose 6-phosphate (R05339, EC 5.3.1.27). Catalysed by 6-phospho-3-hexuloisomerase: KNP414_07884.
3. D-Fructose 6-phosphate <=> D-Fructose 1,6-bisphosphate. ATP + D-Fructose 6-phosphate <=> ADP + D-Fructose 1,6-bisphosphate (R00756, EC 2.7.1.11). Catalysed by 6-phosphofructokinase 1: pfkA (KNP414_01595).
4. D-Fructose 1,6-bisphosphate <=> D-Glyceraldehyde 3-phosphate. D-Fructose 1,6-bisphosphate <=> Glycerone phosphate + D-Glyceraldehyde 3-phosphate (R01068, EC 4.1.2.13). Catalysed by fructose-bisphosphate aldolase, class II: fba (KNP414_06102), fbaA (KNP414_07646).

Serine biosynthesis, glycerate-3P => serine (module M00020, complete in this genome):
1. 3-Phospho-D-glycerate <=> 3-Phosphonooxypyruvate. 3-Phospho-D-glycerate + NAD+ <=> 3-Phosphonooxypyruvate + NADH + H+ (R01513, EC 1.1.1.95). Catalysed by D-3-phosphoglycerate dehydrogenase / 2-oxoglutarate reductase: KNP414_02744.
2. 3-Phosphonooxypyruvate <=> O-Phospho-L-serine. O-Phospho-L-serine + 2-Oxoglutarate <=> 3-Phosphonooxypyruvate + L-Glutamate (R04173, EC 2.6.1.52). Catalysed by phosphoserine aminotransferase: serC (KNP414_06705).
3. O-Phospho-L-serine => L-Serine. O-Phospho-L-serine + H2O <=> L-Serine + Orthophosphate (R00582, EC 3.1.3.3). Catalysed by phosphoserine phosphatase: ysaA (KNP414_02919).

Citrate cycle, first carbon oxidation, oxaloacetate => 2-oxoglutarate (module M00010, complete in this genome):
1. Oxaloacetate + Acetyl-CoA => Citrate. Citrate + CoA <=> Acetyl-CoA + H2O + Oxaloacetate (R00351, EC 2.3.3.1, 2.3.3.5). Catalysed by citrate synthase: citZ (KNP414_01280), citA (KNP414_05968).
2. Citrate => Isocitrate. Citrate <=> cis-Aconitate + H2O (R01325, EC 4.2.1.3). Catalysed by aconitate hydratase: acn (KNP414_00546). Then: Isocitrate <=> cis-Aconitate + H2O (R01900, EC 4.2.1.3). Catalysed by aconitate hydratase: acn. Alternatively: Citrate <=> Isocitrate (R01324, EC 4.2.1.3). Catalysed by aconitate hydratase: acn.
3. Isocitrate => 2-Oxoglutarate. Isocitrate + NADP+ <=> Oxalosuccinate + NADPH + H+ (R01899, EC 1.1.1.42). Catalysed by isocitrate dehydrogenase: icd (KNP414_01281). Then: Oxalosuccinate <=> 2-Oxoglutarate + CO2 (R00268, EC 1.1.1.42). Catalysed by isocitrate dehydrogenase: icd. Alternatively: Isocitrate + NADP+ <=> 2-Oxoglutarate + CO2 + NADPH + H+ (R00267, EC 1.1.1.42). Catalysed by isocitrate dehydrogenase: icd.

Proline biosynthesis, glutamate => proline (module M00015, complete in this genome):
1. L-Glutamate => L-Glutamyl 5-phosphate. ATP + L-Glutamate <=> ADP + L-Glutamyl 5-phosphate (R00239, EC 2.7.2.11). Catalysed by glutamate 5-kinase: KNP414_04021.
2. L-Glutamyl 5-phosphate => L-Glutamate 5-semialdehyde. L-Glutamate 5-semialdehyde + Orthophosphate + NADP+ <=> L-Glutamyl 5-phosphate + NADPH + H+ (R03313, EC 1.2.1.41). Catalysed by glutamate-5-semialdehyde dehydrogenase: proA (KNP414_04022).
3. L-Glutamate 5-semialdehyde => (S)-1-Pyrroline-5-carboxylate. L-Glutamate 5-semialdehyde <=> (S)-1-Pyrroline-5-carboxylate + H2O (R03314). Non-enzymatic.
4. (S)-1-Pyrroline-5-carboxylate => L-Proline. L-Proline + NADP+ <=> (S)-1-Pyrroline-5-carboxylate + NADPH + H+ (R01251, EC 1.5.1.2). Catalysed by pyrroline-5-carboxylate reductase: KNP414_04025.

Arginine biosynthesis, ornithine => arginine (module M00844, complete in this genome):
1. Carbamoyl phosphate + L-Ornithine => L-Citrulline. Carbamoyl phosphate + L-Ornithine <=> Orthophosphate + L-Citrulline (R01398, EC 2.1.3.3). Catalysed by ornithine carbamoyltransferase: argF (KNP414_00129).
2. L-Citrulline + L-Aspartate => N-(L-Arginino)succinate. ATP + L-Citrulline + L-Aspartate <=> AMP + Diphosphate + N-(L-Arginino)succinate (R01954, EC 6.3.4.5). Catalysed by argininosuccinate synthase: argG (KNP414_00130).
3. N-(L-Arginino)succinate => L-Arginine + Fumarate. N-(L-Arginino)succinate <=> Fumarate + L-Arginine (R01086, EC 4.3.2.1). Catalysed by argininosuccinate lyase: argH (KNP414_00131), KNP414_04952.

Cysteine biosynthesis, serine => cysteine (module M00021, complete in this genome):
1. L-Serine => O-Acetyl-L-serine. L-Serine + Acetyl-CoA <=> O-Acetyl-L-serine + CoA (R00586, EC 2.3.1.30). Catalysed by serine O-acetyltransferase: cysE (KNP414_04498), cysE2 (KNP414_05064), cysE3 (KNP414_07545).
2. O-Acetyl-L-serine + Hydrogen sulfide => L-Cysteine. O-Acetyl-L-serine + Hydrogen sulfide <=> L-Cysteine + Acetate (R00897, EC 2.5.1.47). Catalysed by cysteine synthase: cysK (KNP414_05594), ytkP (KNP414_06803), cysK2 (KNP414_07570).

Lysine biosynthesis, succinyl-DAP pathway, aspartate => lysine (module M00016, partly present):
1. L-Aspartate => 4-Phospho-L-aspartate. Reaction R00480 (lysC, dapG), as in step 1 of module M00525.
2. 4-Phospho-L-aspartate => L-Aspartate 4-semialdehyde. Reaction R02291 (asd, KNP414_06141), as in step 2 of module M00525.
3. L-Aspartate 4-semialdehyde => (2S,4S)-4-Hydroxy-2,3,4,5-tetrahydrodipicolinate. Reaction R10147 (KNP414_04704, KNP414_04754, KNP414_04863, KNP414_04896, dapA, KNP414_06296), as in step 3 of module M00525.
4. (2S,4S)-4-Hydroxy-2,3,4,5-tetrahydrodipicolinate => 2,3,4,5-Tetrahydrodipicolinate. Reaction R04198 (dapB), as in step 4 of module M00525. Alternatively: Reaction R04199 (dapB), as in step 4 of module M00525.
5. 2,3,4,5-Tetrahydrodipicolinate => N-Succinyl-2-L-amino-6-oxoheptanedioate. Reaction R04365. No gene is listed for this step.
6. N-Succinyl-2-L-amino-6-oxoheptanedioate => N-Succinyl-LL-2,6-diaminoheptanedioate. N-Succinyl-LL-2,6-diaminoheptanedioate + 2-Oxoglutarate <=> N-Succinyl-2-L-amino-6-oxoheptanedioate + L-Glutamate (R04475, EC 2.6.1.17). Catalysed by acetylornithine/N-succinyldiaminopimelate aminotransferase: KNP414_00128.
7. N-Succinyl-LL-2,6-diaminoheptanedioate => LL-2,6-Diaminoheptanedioate. N-Succinyl-LL-2,6-diaminoheptanedioate + H2O <=> Succinate + LL-2,6-Diaminoheptanedioate (R02734, EC 3.5.1.18). Catalysed by succinyl-diaminopimelate desuccinylase: KNP414_04321.
8. LL-2,6-Diaminoheptanedioate => meso-2,6-Diaminoheptanedioate. Reaction R02735 (dapF), as in step 8 of module M00525.
9. meso-2,6-Diaminoheptanedioate => L-Lysine. Reaction R00451 (lysA, KNP414_05076), as in step 9 of module M00525.

Tryptophan biosynthesis, chorismate => tryptophan (module M00023, partly present):
1. Chorismate => Anthranilate. Chorismate + Ammonia <=> Anthranilate + Pyruvate + H2O (R00985, EC 4.1.3.27). Catalysed by anthranilate synthase component I: trpE (KNP414_02792). Alternatively: Chorismate + L-Glutamine <=> Anthranilate + Pyruvate + L-Glutamate (R00986, EC 4.1.3.27). Catalysed by anthranilate synthase component I: trpE.
2. Anthranilate => N-(5-Phospho-D-ribosyl)anthranilate. N-(5-Phospho-D-ribosyl)anthranilate + Diphosphate <=> Anthranilate + 5-Phospho-alpha-D-ribose 1-diphosphate (R01073, EC 2.4.2.18). Catalysed by anthranilate phosphoribosyltransferase: KNP414_02793, KNP414_04784, KNP414_06432.
3. N-(5-Phospho-D-ribosyl)anthranilate <=> 1-(2-Carboxyphenylamino)-1-deoxy-D-ribulose 5-phosphate (R03509, EC 5.3.1.24). Catalysed by phosphoribosylanthranilate isomerase: KNP414_02795.
4. 1-(2-Carboxyphenylamino)-1-deoxy-D-ribulose 5-phosphate => Indoleglycerol phosphate. 1-(2-Carboxyphenylamino)-1-deoxy-D-ribulose 5-phosphate <=> Indoleglycerol phosphate + CO2 + H2O (R03508, EC 4.1.1.48). Catalysed by indole-3-glycerol phosphate synthase: KNP414_02794.
5. Indoleglycerol phosphate => L-Tryptophan. L-Serine + Indoleglycerol phosphate <=> L-Tryptophan + D-Glyceraldehyde 3-phosphate + H2O (R02722, EC 4.2.1.20). Catalysed by tryptophan synthase alpha chain: KNP414_02797; tryptophan synthase beta chain: trpB (KNP414_02796).

Phenylalanine biosynthesis, chorismate => phenylpyruvate => phenylalanine (module M00024, partly present):
1. Chorismate <=> Prephenate (R01715, EC 5.4.99.5). Catalysed by chorismate mutase: KNP414_02790; chorismate mutase: KNP414_06429; 3-deoxy-7-phosphoheptulonate synthase / chorismate mutase: aroA.
2. Prephenate => Phenylpyruvate. Prephenate <=> Phenylpyruvate + H2O + CO2 (R01373, EC 4.2.1.51). Catalysed by prephenate dehydratase: KNP414_06426.
3. Phenylpyruvate => L-Phenylalanine. L-Phenylalanine + 2-Oxoglutarate <=> Phenylpyruvate + L-Glutamate (R00694, EC 2.6.1.9). Catalysed by histidinol-phosphate aminotransferase: hisC, KNP414_07373.

Tyrosine biosynthesis, chorismate => HPP => tyrosine (module M00025, partly present):
1. Chorismate => Prephenate. Reaction R01715 (KNP414_02790, KNP414_06429, aroA), as in step 1 of module M00024.
2. Prephenate => 3-(4-Hydroxyphenyl)pyruvate. Prephenate + NAD+ <=> 3-(4-Hydroxyphenyl)pyruvate + CO2 + NADH + H+ (R01728, EC 1.3.1.12). Catalysed by prephenate dehydrogenase: KNP414_02799.
3. 3-(4-Hydroxyphenyl)pyruvate => L-Tyrosine. L-Tyrosine + 2-Oxoglutarate <=> 3-(4-Hydroxyphenyl)pyruvate + L-Glutamate (R00734, EC 2.6.1.9). Catalysed by histidinol-phosphate aminotransferase: hisC, KNP414_07373.

Cysteine biosynthesis, methionine => cysteine (module M00609, partly present):
1. L-Methionine => S-Adenosyl-L-methionine. Orthophosphate + Diphosphate + S-Adenosyl-L-methionine <=> ATP + L-Methionine + H2O (R00177, EC 2.5.1.6). Catalysed by S-adenosylmethionine synthetase: metK (KNP414_00091).
2. S-Adenosyl-L-methionine <=> S-Adenosyl-L-homocysteine (R10404, EC 2.1.1.-). Catalysed by putative AdoMet-dependent methyltransferase: KNP414_02488.
3. S-Adenosyl-L-homocysteine => S-Ribosyl-L-homocysteine. S-Adenosyl-L-homocysteine + H2O <=> S-Ribosyl-L-homocysteine + Adenine (R00194, EC 3.2.2.9). Catalysed by adenosylhomocysteine nucleosidase: KNP414_03913.
4. S-Ribosyl-L-homocysteine => L-Homocysteine. Reaction R01291. No gene is listed for this step.
5. L-Homocysteine => L-Cystathionine. Reaction R10305. No gene is listed for this step.
6. L-Cystathionine => L-Cysteine. Reaction R01001. No gene is listed for this step.

Further reactions:
- 2,3,4,5-Tetrahydrodipicolinate => LL-2,6-Diaminoheptanedioate. LL-2,6-Diaminoheptanedioate + 2-Oxoglutarate <=> 2,3,4,5-Tetrahydrodipicolinate + L-Glutamate + H2O (R07613, EC 2.6.1.83). Catalysed by LL-diaminopimelate aminotransferase: KNP414_06783.
- L-Threonine => 2-Oxobutanoate. L-Threonine <=> 2-Oxobutanoate + Ammonia (R00996, EC 4.3.1.19). Catalysed by threonine dehydratase: ilvA (KNP414_06600).
- L-Arginine => L-Ornithine + Urea. L-Arginine + H2O <=> L-Ornithine + Urea (R00551, EC 3.5.3.1). Catalysed by arginase: rocF (KNP414_03964), KNP414_06233, rocF2 (KNP414_06234).
- L-2-Aminoadipate => LysW-gamma-L-alpha-aminoadipate. L-2-Aminoadipate + alpha-Aminoadipate carrier protein LysW + ATP <=> LysW-gamma-L-alpha-aminoadipate + ADP + Orthophosphate (R09775, EC 6.3.2.43). Catalysed by [lysine-biosynthesis-protein LysW]---L-2-aminoadipate ligase: KNP414_04939.
- LysW-gamma-L-alpha-aminoadipyl 6-phosphate => LysW-gamma-L-alpha-aminoadipate 6-semialdehyde. LysW-gamma-L-alpha-aminoadipyl 6-phosphate + NADPH + H+ <=> LysW-gamma-L-alpha-aminoadipate 6-semialdehyde + NADP+ + Orthophosphate (R09777, EC 1.2.1.103). Catalysed by [amino group carrier protein]-6-phospho-L-2-aminoadipate/5-phospho-L-glutamate reductase: KNP414_04936.
- O-Phospho-L-homoserine => L-Threonine. O-Phospho-L-homoserine + H2O <=> L-Threonine + Orthophosphate (R01466, EC 4.2.3.1). Catalysed by threonine synthase: KNP414_02856, KNP414_03493, KNP414_06872.
- LysW-L-glutamyl 5-phosphate => LysW-L-glutamate 5-semialdehyde. LysW-L-glutamyl 5-phosphate + NADPH + H+ <=> LysW-L-glutamate 5-semialdehyde + NADP+ + Orthophosphate (R10931, EC 1.2.1.106). Catalysed by [amino group carrier protein]-6-phospho-L-2-aminoadipate/5-phospho-L-glutamate reductase: KNP414_04936.
- (R)-2-Methylmalate => 2-Methylmaleate. (R)-2-Methylmalate <=> 2-Methylmaleate + H2O (R03896, EC 4.2.1.35). Catalysed by 3-isopropylmalate/(R)-2-methylmalate dehydratase large subunit: leuC (KNP414_04016).
- 2-Methylmaleate => D-erythro-3-Methylmalate. 2-Methylmaleate + H2O <=> D-erythro-3-Methylmalate (R03898, EC 4.2.1.35). Catalysed by 3-isopropylmalate/(R)-2-methylmalate dehydratase large subunit: leuC.
- D-erythro-3-Methylmalate => 2-Oxobutanoate. 2-Oxobutanoate + CO2 + NADH + H+ <=> D-erythro-3-Methylmalate + NAD+ (R00994, EC 1.1.1.85). Catalysed by 3-isopropylmalate dehydrogenase: leuB (KNP414_00751).
- L-Arogenate => L-Phenylalanine. L-Arogenate <=> L-Phenylalanine + H2O + CO2 (R00691, EC 4.2.1.51). Catalysed by prephenate dehydratase: KNP414_06426.
- D-Ribose 5-phosphate => 5-Phospho-alpha-D-ribose 1-diphosphate. ATP + D-Ribose 5-phosphate <=> AMP + 5-Phospho-alpha-D-ribose 1-diphosphate (R01049, EC 2.7.6.1). Catalysed by ribose-phosphate pyrophosphokinase: prs (KNP414_00201), KNP414_05036.
- L-Aspartate 4-semialdehyde => L-2,4-Diaminobutanoate. L-Glutamate + L-Aspartate 4-semialdehyde <=> 2-Oxoglutarate + L-2,4-Diaminobutanoate (R06977, EC 2.6.1.76). Catalysed by diaminobutyrate-2-oxoglutarate transaminase: KNP414_05130, rhbA (KNP414_07060).
- 3-Methyl-2-oxobutanoic acid => alpha-Isopropylmalate. alpha-Isopropylmalate + CoA <=> Acetyl-CoA + 3-Methyl-2-oxobutanoic acid + H2O (R01213, EC 2.3.3.13). Catalysed by 2-isopropylmalate synthase: KNP414_00603, leuA (KNP414_00741), KNP414_01628.
- alpha-Isopropylmalate => (2R,3S)-3-Isopropylmalate. (2R,3S)-3-Isopropylmalate <=> alpha-Isopropylmalate (R10170, EC 4.2.1.33). Catalysed by 3-isopropylmalate/(R)-2-methylmalate dehydratase large subunit: leuC.
- (2R,3S)-3-Isopropylmalate => 4-Methyl-2-oxopentanoate. (2R,3S)-3-Isopropylmalate + NAD+ <=> 4-Methyl-2-oxopentanoate + CO2 + NADH + H+ (R10052, EC 1.1.1.85). Catalysed by 3-isopropylmalate dehydrogenase: leuB.
- L-Aspartate => L-Asparagine. ATP + L-Aspartate + Ammonia <=> AMP + Diphosphate + L-Asparagine (R00483, EC 6.3.1.1). Catalysed by aspartate--ammonia ligase: asnA (KNP414_03472).
- L-Aspartate => L-Asparagine. ATP + L-Aspartate + L-Glutamine + H2O <=> AMP + Diphosphate + L-Asparagine + L-Glutamate (R00578, EC 6.3.5.4). Catalysed by asparagine synthase (glutamine-hydrolysing): KNP414_00951, KNP414_03718, asnO (KNP414_06493).
- L-Glutamate => L-Glutamine. ATP + L-Glutamate + Ammonia <=> ADP + Orthophosphate + L-Glutamine (R00253, EC 6.3.1.2). Catalysed by glutamine synthetase: glnA (KNP414_02913), glnA2 (KNP414_06747).
- L-Glutamine => L-Glutamate. 2 L-Glutamate + NADP+ <=> L-Glutamine + 2-Oxoglutarate + NADPH + H+ (R00114, EC 1.4.1.13). Catalysed by glutamate synthase (NADPH) large chain: KNP414_00582, gltB2 (KNP414_07369); glutamate synthase (NADPH) small chain: gltB (KNP414_07368).
- Glycine <=> L-Serine. 5,10-Methylenetetrahydrofolate + Glycine + H2O <=> Tetrahydrofolate + L-Serine (R00945, EC 2.1.2.1). Catalysed by glycine hydroxymethyltransferase: glyA (KNP414_00043).
- L-Serine => Pyruvate. L-Serine <=> Pyruvate + Ammonia (R00220, EC 4.3.1.17, 4.3.1.19). Catalysed by L-serine dehydratase: KNP414_05049, KNP414_05050; threonine dehydratase: ilvA.
- (S)-1-Pyrroline-5-carboxylate => L-Proline. L-Proline + NAD+ <=> (S)-1-Pyrroline-5-carboxylate + NADH + H+ (R01248, EC 1.5.1.2). Catalysed by pyrroline-5-carboxylate reductase: KNP414_04025.
- O-Phospho-L-serine => L-Cysteine. O-Phospho-L-serine + Hydrogen sulfide <=> L-Cysteine + Orthophosphate (R07274, EC 2.5.1.47). Catalysed by cysteine synthase: cysK, ytkP, cysK2.
- L-Histidinol => L-Histidine. L-Histidinol + 2 NAD+ + H2O <=> L-Histidine + 2 NADH + 2 H+ (R01158, EC 1.1.1.23). Catalysed by histidinol dehydrogenase: hisD.
- L-Leucine <=> 4-Methyl-2-oxopentanoate. L-Leucine + 2-Oxoglutarate <=> 4-Methyl-2-oxopentanoate + L-Glutamate (R01090, EC 2.6.1.42). Catalysed by branched-chain amino acid aminotransferase: ilvK.

Modules complete in this genome:
- Lysine biosynthesis, DAP aminotransferase pathway, aspartate => lysine (M00527)
- Valine/isoleucine biosynthesis, pyruvate => valine / 2-oxobutanoate => isoleucine (M00019)
- Serine biosynthesis, glycerate-3P => serine (M00020)
- Cysteine biosynthesis, serine => cysteine (M00021)
- Shikimate pathway, phosphoenolpyruvate + erythrose-4P => chorismate (M00022)
- Histidine biosynthesis, PRPP => histidine (M00026)
- Ornithine biosynthesis, glutamate => ornithine (M00028)
- Formaldehyde assimilation, ribulose monophosphate pathway (M00345)
- Citrate cycle, first carbon oxidation, oxaloacetate => 2-oxoglutarate (M00010)
- Glycolysis, core module involving three-carbon compounds (M00002)
- PRPP biosynthesis, ribose-5P => PRPP (M00005)
- Lysine biosynthesis, acetyl-DAP pathway, aspartate => lysine (M00525)
- Pentose phosphate pathway, non-oxidative phase, fructose-6P => ribose-5P (M00007)
- Proline biosynthesis, glutamate => proline (M00015)
- Methionine biosynthesis, aspartate => homoserine => methionine (M00017)
- Threonine biosynthesis, aspartate => homoserine => threonine (M00018)
- Isoleucine biosynthesis, threonine => 2-oxobutanoate => isoleucine (M00570)
- Pentose phosphate pathway, archaea, fructose-6P => ribose-5P (M00580)
- Arginine biosynthesis, ornithine => arginine (M00844)
